One subsystem of B_longum_NCC2705 (cumbof/muODE), a genome-scale metabolic model of an organism or community that the file does not name: 5 reactions and 2 genes.

- 2 H+ + NADH + beta-Alanine <-> H2O + NAD + 3-Aminopropanal in the cytosol. 3-aminopropanal:NAD+ oxidoreductase (EC 1.2.1.3), encoded by NC_004307_2_1599. KEGG R00904; MetaNetX MNXR95748.
- 2-Oxoglutarate + Putrescine -> L-Glutamate + 4-Aminobutanal in the cytosol. putrescine:2-oxoglutarate aminotransferase (EC 2.6.1.82), encoded by NC_004307_2_757. KEGG R01155; MetaNetX MNXR103337.
- 2-Oxoglutarate + 5-Aminopentanoate <-> L-Glutamate + 5-Oxopentanoate in the cytosol. 5-Aminopentanoate:2-oxoglutarate aminotransferase (EC 2.6.1.48), encoded by NC_004307_2_757. KEGG R02274; MetaNetX MNXR95904.
- H2O + NAD + 4-Aminobutanal -> 2 H+ + NADH + GABA in the cytosol. 4-aminobutanal:NAD+ 1-oxidoreductase (EC 1.2.1.3), encoded by NC_004307_2_1599. KEGG R02549; MetaNetX MNXR95191.
- 4-Aminobutanal <-> H2O + 1-Pyrroline in the cytosol. rxn05118 (EC 2.6.1.82), encoded by NC_004307_2_757. KEGG R07408; MetaNetX MNXR103470.

Genes: NC_004307_2_1599, NC_004307_2_757

Subsystem: L-lysine degradation I